lane821s003043_bin.1.s (franciscozorrilla/soil_auxo): Transport, Inner Membrane (part 1 of 2)
Organism: an organism or community that the file does not name
160 reactions and 87 genes.
The model file names no subsystems; reactions are grouped by the subsystem or pathway that their identifiers have in BiGG, VMH, KEGG or MetaCyc, so a group may be only a fragment of its pathway.

1. 1,2 diacylglycerol transport via flipping (periplasm to cytoplasm, n-C12:0)
   1,2-Diacyl-sn-glycerol (didodecanoyl, n-C12:0) [periplasm] → 1,2-Diacyl-sn-glycerol (didodecanoyl, n-C12:0) [cytosol]

2. 1,2 diacylglycerol transport via flipping (periplasm to cytoplasm, n-C14:0)
   1,2-Diacyl-sn-glycerol (ditetradecanoyl, n-C14:0) [periplasm] → 1,2-Diacyl-sn-glycerol (ditetradecanoyl, n-C14:0) [cytosol]

3. 1,2 diacylglycerol transport via flipping (periplasm to cytoplasm, n-C14:1)
   1,2-Diacyl-sn-glycerol (ditetradec-7-enoyl, n-C14:1) [periplasm] → 1,2-Diacyl-sn-glycerol (ditetradec-7-enoyl, n-C14:1) [cytosol]

4. 1,2 diacylglycerol transport via flipping (periplasm to cytoplasm, n-C16:0)
   1,2-Diacyl-sn-glycerol (dihexadecanoyl, n-C16:0) [periplasm] → 1,2-Diacyl-sn-glycerol (dihexadecanoyl, n-C16:0) [cytosol]

5. 1,2 diacylglycerol transport via flipping (periplasm to cytoplasm, n-C16:1)
   1,2-Diacyl-sn-glycerol (dihexadec-9-enoyl, n-C16:1) [periplasm] → 1,2-Diacyl-sn-glycerol (dihexadec-9-enoyl, n-C16:1) [cytosol]

6. 1,2 diacylglycerol transport via flipping (periplasm to cytoplasm, n-C18:0)
   1,2-Diacyl-sn-glycerol (dioctadecanoyl, n-C18:0) [periplasm] → 1,2-Diacyl-sn-glycerol (dioctadecanoyl, n-C18:0) [cytosol]

7. 1,2 diacylglycerol transport via flipping (periplasm to cytoplasm, n-C18:1)
   1,2-Diacyl-sn-glycerol (dioctadec-11-enoyl, n-C18:1) [periplasm] → 1,2-Diacyl-sn-glycerol (dioctadec-11-enoyl, n-C18:1) [cytosol]

8. 2 5 diketo D gluconate transport via proton symport  reversible  periplasm
   2,5-diketo-D-gluconate [periplasm] + H+ [periplasm] → 2,5-diketo-D-gluconate [cytosol] + H+ [cytosol]

9. 2-Acyl-sn-glycero-3-phosphoethanolamine (n-C12:0) transporter via facilitated diffusion (periplasm)
   2-Acyl-sn-glycero-3-phosphoethanolamine (n-C12:0) [periplasm] → 2-Acyl-sn-glycero-3-phosphoethanolamine (n-C12:0) [cytosol]

10. 2-Acyl-sn-glycero-3-phosphoethanolamine (n-C14:1) transporter via facilitated diffusion (periplasm)
   2-Acyl-sn-glycero-3-phosphoethanolamine (n-C14:1) [periplasm] → 2-Acyl-sn-glycero-3-phosphoethanolamine (n-C14:1) [cytosol]

11. 2-Acyl-sn-glycero-3-phosphoethanolamine (n-C16:1) transporter via facilitated diffusion (periplasm)
   2-Acyl-sn-glycero-3-phosphoethanolamine (n-C16:1) [periplasm] → 2-Acyl-sn-glycero-3-phosphoethanolamine (n-C16:1) [cytosol]

12. 2-Acyl-sn-glycero-3-phosphoglycerol (n-C12:0) transporter via facilitated diffusion (periplasm)
   2-Acyl-sn-glycero-3-phosphoglycerol (n-C12:0) [periplasm] → 2-Acyl-sn-glycero-3-phosphoglycerol (n-C12:0) [cytosol]

13. 2-Acyl-sn-glycero-3-phosphoglycerol (n-C14:0) transporter via facilitated diffusion (periplasm)
   2-Acyl-sn-glycero-3-phosphoglycerol (n-C14:0) [periplasm] → 2-Acyl-sn-glycero-3-phosphoglycerol (n-C14:0) [cytosol]

14. 2-Acyl-sn-glycero-3-phosphoglycerol (n-C14:1) transporter via facilitated diffusion (periplasm)
   2-Acyl-sn-glycero-3-phosphoglycerol (n-C14:1) [periplasm] → 2-Acyl-sn-glycero-3-phosphoglycerol (n-C14:1) [cytosol]

15. 2-Acyl-sn-glycero-3-phosphoglycerol (n-C16:0) transporter via facilitated diffusion (periplasm)
   2-Acyl-sn-glycero-3-phosphoglycerol (n-C16:0) [periplasm] → 2-Acyl-sn-glycero-3-phosphoglycerol (n-C16:0) [cytosol]

16. 2-Acyl-sn-glycero-3-phosphoglycerol (n-C16:1) transporter via facilitated diffusion (periplasm)
   2-Acyl-sn-glycero-3-phosphoglycerol (n-C16:1) [periplasm] → 2-Acyl-sn-glycero-3-phosphoglycerol (n-C16:1) [cytosol]

17. 2-Acyl-sn-glycero-3-phosphoglycerol (n-C18:0) transporter via facilitated diffusion (periplasm)
   2-Acyl-sn-glycero-3-phosphoglycerol (n-C18:0) [periplasm] → 2-Acyl-sn-glycero-3-phosphoglycerol (n-C18:0) [cytosol]

18. 2-Acyl-sn-glycero-3-phosphoglycerol (n-C18:1) transporter via facilitated diffusion (periplasm)
   2-Acyl-sn-glycero-3-phosphoglycerol (n-C18:1) [periplasm] → 2-Acyl-sn-glycero-3-phosphoglycerol (n-C18:1) [cytosol]

19. H+/Isovalerate symport (periplasm)
   3-Methylbutanoic acid [periplasm] + H+ [periplasm] → 3-Methylbutanoic acid [cytosol] + H+ [cytosol]
   Genes: NODE_7_length_162255_cov_1109_776283_56

20. Na+/Isovalerate symport (periplasm)
   3-Methylbutanoic acid [periplasm] + Sodium [periplasm] → 3-Methylbutanoic acid [cytosol] + Sodium [cytosol]
   Genes: NODE_7_length_162255_cov_1109_776283_56

21. N-Acetyl-D-glucosamine transport via PEP:Pyr PTS  (periplasm)
   N-Acetyl-D-glucosamine [periplasm] + Phosphoenolpyruvate [cytosol] → N-Acetyl-D-glucosamine 6-phosphate [cytosol] + Pyruvate [cytosol]
   Genes: NODE_2_length_616176_cov_1010_765517_40 or (NODE_2_length_616176_cov_1010_765517_39 and NODE_2_length_616176_cov_1010_765517_40)

22. Acetate reversible transport via proton symport (periplasm)
   Acetate [periplasm] + H+ [periplasm] → Acetate [cytosol] + H+ [cytosol]
   Genes: NODE_7_length_162255_cov_1109_776283_56

23. Na+/Acetate symport (periplasm)
   Acetate [periplasm] + Sodium [periplasm] → Acetate [cytosol] + Sodium [cytosol]
   Genes: NODE_7_length_162255_cov_1109_776283_56

24. Adenine transport via proton symport (reversible) (periplasm)
   Adenine [periplasm] + H+ [periplasm] → Adenine [cytosol] + H+ [cytosol]
   Genes: NODE_2_length_616176_cov_1010_765517_444

25. D-alanyl-D-alanine (DalaDala) transport via ABC system (periplasm)
   D-Alanyl-D-alanine [periplasm] + ATP [cytosol] + H2O [cytosol] → ADP [cytosol] + D-Alanyl-D-alanine [cytosol] + H+ [cytosol] + Phosphate [cytosol]
   Genes: NODE_5_length_165512_cov_1111_577496_21 or (NODE_1_length_1164026_cov_983_242877_59 and NODE_8_length_146543_cov_944_587099_18) or (NODE_5_length_165512_cov_1111_577496_21 and NODE_8_length_146543_cov_944_587099_17) or (NODE_1_length_1164026_cov_983_242877_59 and NODE_8_length_146543_cov_944_587099_17 and NODE_8_length_146543_cov_944_587099_18) or (NODE_4_length_254064_cov_1076_679208_198 and NODE_5_length_165512_cov_1111_577496_21 and NODE_8_length_146543_cov_944_587099_17) or (NODE_5_length_165512_cov_1111_577496_21 and NODE_8_length_146543_cov_944_587099_17 and NODE_8_length_146543_cov_944_587099_18)

26. L-alanine transport via ABC system (periplasm)
   L-Alanine [periplasm] + ATP [cytosol] + H2O [cytosol] → ADP [cytosol] + L-Alanine [cytosol] + H+ [cytosol] + Phosphate [cytosol]
   Genes: NODE_10_length_99952_cov_1106_314703_64

27. Arsenate reversible transport via symport (periplasm)
   Arsenate [periplasm] + H+ [periplasm] → Arsenate [cytosol] + H+ [cytosol]

28. L-aspartate transport via ABC system (periplasm), EC 3.6.3.21
   L-Aspartate [periplasm] + ATP [cytosol] + H2O [cytosol] → ADP [cytosol] + L-Aspartate [cytosol] + H+ [cytosol] + Phosphate [cytosol]
   Genes: NODE_2_length_616176_cov_1010_765517_555 and NODE_3_length_430301_cov_1120_196463_9

29. Succinate:aspartate antiporter (periplasm)
   L-Aspartate [periplasm] + Succinate [cytosol] ⇌ L-Aspartate [cytosol] + Succinate [periplasm]
   Genes: NODE_1_length_1164026_cov_983_242877_632

30. Succintate transport via proton symport (3 H) (periplasm)
   3 H+ [periplasm] + Succinate [periplasm] → 3 H+ [cytosol] + Succinate [cytosol]
   Genes: NODE_1_length_1164026_cov_983_242877_632

31. Succinate:fumarate antiporter (periplasm)
   Fumarate [periplasm] + Succinate [cytosol] ⇌ Fumarate [cytosol] + Succinate [periplasm]
   Genes: NODE_1_length_1164026_cov_983_242877_632

32. Succinate:malate antiporter (periplasm)
   L-Malate [periplasm] + Succinate [cytosol] ⇌ L-Malate [cytosol] + Succinate [periplasm]
   Genes: NODE_1_length_1164026_cov_983_242877_632

33. Succinate:D-tartrate antiporter (periplasm)
   Succinate [cytosol] + D-tartrate [periplasm] ⇌ Succinate [periplasm] + D-tartrate [cytosol]
   Genes: NODE_1_length_1164026_cov_983_242877_632

34. L-asparate transport via proton symport (3 H) (periplasm)
   L-Aspartate [periplasm] + 3 H+ [periplasm] → L-Aspartate [cytosol] + 3 H+ [cytosol]
   Genes: NODE_1_length_1164026_cov_983_242877_632

35. Butanesulfonate transport via ABC system (periplasm)
   ATP [cytosol] + Butanesulfonate [periplasm] + H2O [cytosol] → ADP [cytosol] + Butanesulfonate [cytosol] + H+ [cytosol] + Phosphate [cytosol]
   Genes: NODE_7_length_162255_cov_1109_776283_137 or NODE_7_length_162255_cov_1109_776283_139 or NODE_7_length_162255_cov_1109_776283_95 or (NODE_7_length_162255_cov_1109_776283_137 and NODE_7_length_162255_cov_1109_776283_139)

36. Butyrate transport via proton symport, reversible (periplasm)
   Butyrate (n-C4:0) [periplasm] + H+ [periplasm] → Butyrate (n-C4:0) [cytosol] + H+ [cytosol]
   Genes: NODE_7_length_162255_cov_1109_776283_56

37. Butyrate transport via sodium symport (periplasm)
   Butyrate (n-C4:0) [periplasm] + Sodium [periplasm] → Butyrate (n-C4:0) [cytosol] + Sodium [cytosol]
   Genes: NODE_7_length_162255_cov_1109_776283_56

38. Calcium transport via ABC system (periplasm), EC 3.6.3.8
   ATP [cytosol] + Calcium [periplasm] + H2O [cytosol] → ADP [cytosol] + Calcium [cytosol] + H+ [cytosol] + Phosphate [cytosol]
   Genes: NODE_1_length_1164026_cov_983_242877_923

39. Cadmium (Cd+2) transport out via proton antiport (periplasm)
   Cadmium [cytosol] + H+ [periplasm] + Potassium [periplasm] → Cadmium [periplasm] + H+ [cytosol] + Potassium [cytosol]
   Genes: NODE_12_length_27461_cov_1149_925723_28

40. L-Cysteinylglycine (Cys-Gly) transport via ABC system (periplasm)
   ATP [cytosol] + Cys Gly [periplasm] + H2O [cytosol] → ADP [cytosol] + Cys Gly [cytosol] + H+ [cytosol] + Phosphate [cytosol]
   Genes: NODE_5_length_165512_cov_1111_577496_21 or (NODE_5_length_165512_cov_1111_577496_21 and NODE_8_length_146543_cov_944_587099_17) or (NODE_4_length_254064_cov_1076_679208_198 and NODE_5_length_165512_cov_1111_577496_21 and NODE_8_length_146543_cov_944_587099_17) or (NODE_5_length_165512_cov_1111_577496_21 and NODE_8_length_146543_cov_944_587099_17 and NODE_8_length_146543_cov_944_587099_18)

41. Chorismate reversible transport via proton symport  periplasm
   Chorismate [periplasm] + H+ [periplasm] → Chorismate [cytosol] + H+ [cytosol]

42. Chitobiose transport via PEP:Pyr PTS (periplasm)
   N,N'-diacetylchitobiose [periplasm] + Phosphoenolpyruvate [cytosol] → Diacetylchitobiose-6-phosphate [cytosol] + Pyruvate [cytosol]
   Genes: NODE_2_length_616176_cov_1010_765517_40

43. CO2 transporter via diffusion (periplasm)
   CO2 [periplasm] ⇌ CO2 [cytosol]
   Genes: none (spontaneous)

44. Cobalt transport out via proton antiporter (periplasm)
   Co2+ [cytosol] + H+ [periplasm] + Potassium [periplasm] → Co2+ [periplasm] + H+ [cytosol] + Potassium [cytosol]
   Genes: NODE_12_length_27461_cov_1149_925723_28

45. Copper transport via ABC system (periplasm), EC 3.6.3.4
   ATP [cytosol] + Copper [periplasm] + H2O [cytosol] → ADP [cytosol] + Copper [cytosol] + H+ [cytosol] + Phosphate [cytosol]
   Genes: NODE_1_length_1164026_cov_983_242877_531 and NODE_9_length_120791_cov_1156_703796_32

46. Cyanate transport via proton symport  periplasm
   Hydrogen cyanide [periplasm] + H+ [periplasm] → Hydrogen cyanide [cytosol] + H+ [cytosol]

47. L-cysteine export via ABC system (cytoplasm to periplasm), EC 3.6.3.21
   ATP [cytosol] + L-Cysteine [cytosol] + H2O [cytosol] → ADP [cytosol] + L-Cysteine [periplasm] + H+ [cytosol] + Phosphate [cytosol]
   Genes: NODE_4_length_254064_cov_1076_679208_2

48. L-cysteine export via facilitated transport
   L-Cysteine [cytosol] → L-Cysteine [periplasm]
   Genes: NODE_7_length_162255_cov_1109_776283_38

49. D-alanine transport in via proton symport (periplasm)
   D-Alanine [periplasm] + H+ [periplasm] → D-Alanine [cytosol] + H+ [cytosol]

50. 1-deoxy-d-xyluose transport
   1-deoxy-D-xylulose [periplasm] + H+ [periplasm] → 1-deoxy-D-xylulose [cytosol] + H+ [cytosol]

51. Ethanesulfonate transport via ABC system (periplasm)
   ATP [cytosol] + Ethanesulfonate [periplasm] + H2O [cytosol] → ADP [cytosol] + Ethanesulfonate [cytosol] + H+ [cytosol] + Phosphate [cytosol]
   Genes: NODE_7_length_162255_cov_1109_776283_137 or NODE_7_length_162255_cov_1109_776283_139 or NODE_7_length_162255_cov_1109_776283_95 or (NODE_7_length_162255_cov_1109_776283_137 and NODE_7_length_162255_cov_1109_776283_139)

52. Iron (III) transport via ABC system (GTP) (periplasm)
   Iron (Fe3+) [periplasm] + GTP [cytosol] + H2O [cytosol] → Iron (Fe3+) [cytosol] + GDP [cytosol] + H+ [cytosol] + Phosphate [cytosol]
   Genes: NODE_8_length_146543_cov_944_587099_36

53. Enterochelin transport2 via ABC system periplasm
   ATP [cytosol] + Enterochelin [cytosol] + H2O [cytosol] → ADP [cytosol] + Enterochelin [periplasm] + H+ [cytosol] + Phosphate [cytosol]
   Genes: NODE_1_length_1164026_cov_983_242877_723

54. Enterochelin transport (secretion)
   Enterochelin [cytosol] + H+ [periplasm] → Enterochelin [periplasm] + H+ [cytosol]
   Genes: NODE_3_length_430301_cov_1120_196463_148

55. Fructose transport via PEP:Pyr PTS (f6p generating) (periplasm)
   D-Fructose [periplasm] + Phosphoenolpyruvate [cytosol] → D-Fructose 6-phosphate [cytosol] + Pyruvate [cytosol]
   Genes: NODE_2_length_616176_cov_1010_765517_40 or (NODE_2_length_616176_cov_1010_765517_39 and NODE_2_length_616176_cov_1010_765517_40)

56. D-fructose transport via PEP:Pyr PTS (periplasm)
   D-Fructose [periplasm] + Phosphoenolpyruvate [cytosol] → D-Fructose 1-phosphate [cytosol] + Pyruvate [cytosol]
   Genes: NODE_2_length_616176_cov_1010_765517_40 or (NODE_2_length_616176_cov_1010_765517_39 and NODE_2_length_616176_cov_1010_765517_40)

57. Fumarate transport via proton symport (3 H) (periplasm)
   Fumarate [periplasm] + 3 H+ [periplasm] → Fumarate [cytosol] + 3 H+ [cytosol]
   Genes: NODE_1_length_1164026_cov_983_242877_632

58. Sn-glycerol-3-phosphocholine transport via ABC system (periplasm)
   ATP [cytosol] + Sn-Glycero-3-phosphocholine [periplasm] + H2O [cytosol] → ADP [cytosol] + Sn-Glycero-3-phosphocholine [cytosol] + H+ [cytosol] + Phosphate [cytosol]
   Genes: (NODE_1_length_1164026_cov_983_242877_571 and NODE_1_length_1164026_cov_983_242877_658) or (NODE_1_length_1164026_cov_983_242877_1024 and NODE_1_length_1164026_cov_983_242877_658 and NODE_1_length_1164026_cov_983_242877_973) or (NODE_1_length_1164026_cov_983_242877_570 and NODE_1_length_1164026_cov_983_242877_571 and NODE_1_length_1164026_cov_983_242877_658)

59. Sn-glycerol-3-phosphoethanolamine transport via ABC system (periplasm)
   ATP [cytosol] + Sn-Glycero-3-phosphoethanolamine [periplasm] + H2O [cytosol] → ADP [cytosol] + Sn-Glycero-3-phosphoethanolamine [cytosol] + H+ [cytosol] + Phosphate [cytosol]
   Genes: (NODE_1_length_1164026_cov_983_242877_571 and NODE_1_length_1164026_cov_983_242877_658) or (NODE_1_length_1164026_cov_983_242877_1024 and NODE_1_length_1164026_cov_983_242877_658 and NODE_1_length_1164026_cov_983_242877_973) or (NODE_1_length_1164026_cov_983_242877_570 and NODE_1_length_1164026_cov_983_242877_571 and NODE_1_length_1164026_cov_983_242877_658)

60. Sn-glycerol-3-phosphoglycerol transport via ABC system (periplasm)
   ATP [cytosol] + Glycerophosphoglycerol [periplasm] + H2O [cytosol] → ADP [cytosol] + Glycerophosphoglycerol [cytosol] + H+ [cytosol] + Phosphate [cytosol]
   Genes: (NODE_1_length_1164026_cov_983_242877_571 and NODE_1_length_1164026_cov_983_242877_658) or (NODE_1_length_1164026_cov_983_242877_1024 and NODE_1_length_1164026_cov_983_242877_658 and NODE_1_length_1164026_cov_983_242877_973) or (NODE_1_length_1164026_cov_983_242877_570 and NODE_1_length_1164026_cov_983_242877_571 and NODE_1_length_1164026_cov_983_242877_658)

61. Sn-glycerol-3-phosphoethanolamine transport via ABC system (periplasm)
   ATP [cytosol] + Sn-Glycero-3-phospho-1-inositol [periplasm] + H2O [cytosol] → ADP [cytosol] + Sn-Glycero-3-phospho-1-inositol [cytosol] + H+ [cytosol] + Phosphate [cytosol]
   Genes: (NODE_1_length_1164026_cov_983_242877_571 and NODE_1_length_1164026_cov_983_242877_658) or (NODE_1_length_1164026_cov_983_242877_1024 and NODE_1_length_1164026_cov_983_242877_658 and NODE_1_length_1164026_cov_983_242877_973) or (NODE_1_length_1164026_cov_983_242877_570 and NODE_1_length_1164026_cov_983_242877_571 and NODE_1_length_1164026_cov_983_242877_658)

62. Sn-glycerol-3-phosphoserine transport via ABC system (periplasm)
   ATP [cytosol] + Glycerophosphoserine [periplasm] + H2O [cytosol] → ADP [cytosol] + Glycerophosphoserine [cytosol] + H+ [cytosol] + Phosphate [cytosol]
   Genes: (NODE_1_length_1164026_cov_983_242877_571 and NODE_1_length_1164026_cov_983_242877_658) or (NODE_1_length_1164026_cov_983_242877_1024 and NODE_1_length_1164026_cov_983_242877_658 and NODE_1_length_1164026_cov_983_242877_973) or (NODE_1_length_1164026_cov_983_242877_570 and NODE_1_length_1164026_cov_983_242877_571 and NODE_1_length_1164026_cov_983_242877_658)

63. D-galactose transport via ABC system (periplasm), EC 3.6.3.17
   ATP [cytosol] + D-Galactose [periplasm] + H2O [cytosol] → ADP [cytosol] + D-Galactose [cytosol] + H+ [cytosol] + Phosphate [cytosol]
   Genes: NODE_1_length_1164026_cov_983_242877_836 or (NODE_1_length_1164026_cov_983_242877_1009 and NODE_1_length_1164026_cov_983_242877_1010 and NODE_1_length_1164026_cov_983_242877_1012) or (NODE_1_length_1164026_cov_983_242877_1010 and NODE_1_length_1164026_cov_983_242877_1011 and NODE_1_length_1164026_cov_983_242877_851) or (NODE_1_length_1164026_cov_983_242877_1009 and NODE_1_length_1164026_cov_983_242877_1010 and NODE_1_length_1164026_cov_983_242877_1011 and NODE_1_length_1164026_cov_983_242877_1012)

64. D-glucuronate transport via proton symport, reversible (periplasm)
   D-Glucuronate [periplasm] + H+ [periplasm] → D-Glucuronate [cytosol] + H+ [cytosol]
   Genes: NODE_1_length_1164026_cov_983_242877_342

65. D-glucose transport via ABC system (periplasm), EC 3.6.3.17
   ATP [cytosol] + D-Glucose [periplasm] + H2O [cytosol] → ADP [cytosol] + D-Glucose [cytosol] + H+ [cytosol] + Phosphate [cytosol]
   Genes: NODE_1_length_1164026_cov_983_242877_836

66. D-glucose transport via PEP:Pyr PTS (periplasm)
   D-Glucose [periplasm] + Phosphoenolpyruvate [cytosol] → D-Glucose 6-phosphate [cytosol] + Pyruvate [cytosol]
   Genes: NODE_2_length_616176_cov_1010_765517_40 or (NODE_2_length_616176_cov_1010_765517_39 and NODE_2_length_616176_cov_1010_765517_40)

67. L-glutamine transport via ABC system (periplasm), EC 3.6.3.21
   ATP [cytosol] + L-Glutamine [periplasm] + H2O [cytosol] → ADP [cytosol] + L-Glutamine [cytosol] + H+ [cytosol] + Phosphate [cytosol]
   Genes: NODE_3_length_430301_cov_1120_196463_8 or (NODE_3_length_430301_cov_1120_196463_7 and NODE_3_length_430301_cov_1120_196463_8)

68. L-glutamate transport via ABC system (periplasm), EC 3.6.3.21
   ATP [cytosol] + L-Glutamate [periplasm] + H2O [cytosol] → ADP [cytosol] + L-Glutamate [cytosol] + H+ [cytosol] + Phosphate [cytosol]
   Genes: NODE_2_length_616176_cov_1010_765517_555 and NODE_3_length_430301_cov_1120_196463_9

69. Glycine betaine transport via proton antiport (periplasm)
   Glycine betaine [cytosol] + H+ [periplasm] → Glycine betaine [periplasm] + H+ [cytosol]

70. Sn-Glycerol 3-phosphate transport via ABC system (periplasm), EC 3.6.3.20
   ATP [cytosol] + Glycerol 3-phosphate [periplasm] + H2O [cytosol] → ADP [cytosol] + Glycerol 3-phosphate [cytosol] + H+ [cytosol] + Phosphate [cytosol]
   Genes: (NODE_1_length_1164026_cov_983_242877_571 and NODE_1_length_1164026_cov_983_242877_658) or (NODE_1_length_1164026_cov_983_242877_1024 and NODE_1_length_1164026_cov_983_242877_658 and NODE_1_length_1164026_cov_983_242877_973) or (NODE_1_length_1164026_cov_983_242877_570 and NODE_1_length_1164026_cov_983_242877_571 and NODE_1_length_1164026_cov_983_242877_658)

71. Glycerol transport via channel (periplasm)
   Glycerol [cytosol] ⇌ Glycerol [periplasm]
   Genes: none (spontaneous)

72. H2O transport via diffusion (periplasm)
   H2O [periplasm] ⇌ H2O [cytosol]
   Genes: NODE_2_length_616176_cov_1010_765517_231 (can also be spontaneous)

73. L-isoleucine transport via ABC system (periplasm)
   ATP [cytosol] + H2O [cytosol] + L-Isoleucine [periplasm] → ADP [cytosol] + H+ [cytosol] + L-Isoleucine [cytosol] + Phosphate [cytosol]
   Genes: NODE_10_length_99952_cov_1106_314703_64 or (NODE_10_length_99952_cov_1106_314703_64 and NODE_10_length_99952_cov_1106_314703_65 and NODE_10_length_99952_cov_1106_314703_66 and NODE_10_length_99952_cov_1106_314703_67)

74. Isethionate transport via ABC system (periplasm)
   ATP [cytosol] + H2O [cytosol] + Isethionic acid [periplasm] → ADP [cytosol] + H+ [cytosol] + Isethionic acid [cytosol] + Phosphate [cytosol]
   Genes: NODE_7_length_162255_cov_1109_776283_137 or NODE_7_length_162255_cov_1109_776283_139 or NODE_7_length_162255_cov_1109_776283_95 or (NODE_7_length_162255_cov_1109_776283_137 and NODE_7_length_162255_cov_1109_776283_139)

75. L-alanyl-D-glutamate transport in via proton symport (periplasm)
   L-alanine-D-glutamate [periplasm] + H+ [periplasm] → L-alanine-D-glutamate [cytosol] + H+ [cytosol]
   Genes: NODE_3_length_430301_cov_1120_196463_183

76. L-alanyl-L-glutamate transport in via proton symport (periplasm)
   L-alanine-L-glutamate [periplasm] + H+ [periplasm] → L-alanine-L-glutamate [cytosol] + H+ [cytosol]
   Genes: NODE_3_length_430301_cov_1120_196463_183

77. Lactose transport via proton aniport (periplasm)
   H+ [periplasm] + Lactose [cytosol] → H+ [cytosol] + Lactose [periplasm]
   Genes: NODE_7_length_162255_cov_1109_776283_24

78. L-leucine transport via ABC system (periplasm)
   ATP [cytosol] + H2O [cytosol] + L-Leucine [periplasm] → ADP [cytosol] + H+ [cytosol] + L-Leucine [cytosol] + Phosphate [cytosol]
   Genes: NODE_10_length_99952_cov_1106_314703_64 or (NODE_10_length_99952_cov_1106_314703_64 and NODE_10_length_99952_cov_1106_314703_65 and NODE_10_length_99952_cov_1106_314703_66 and NODE_10_length_99952_cov_1106_314703_67)

79. Maltohexaose transport via ABC system (periplasm)
   ATP [cytosol] + H2O [cytosol] + Maltohexaose [periplasm] → ADP [cytosol] + H+ [cytosol] + Maltohexaose [cytosol] + Phosphate [cytosol]
   Genes: NODE_10_length_99952_cov_1106_314703_4 and NODE_3_length_430301_cov_1120_196463_42

80. Maltose transport via ABC system (periplasm), EC 3.6.3.19
   ATP [cytosol] + H2O [cytosol] + Maltose [periplasm] → ADP [cytosol] + H+ [cytosol] + Maltose [cytosol] + Phosphate [cytosol]
   Genes: NODE_10_length_99952_cov_1106_314703_4 and NODE_3_length_430301_cov_1120_196463_42

81. Maltose transport via PEP:Pyr PTS (periplasm)
   Maltose [periplasm] + Phosphoenolpyruvate [cytosol] → Maltose 6'-phosphate [cytosol] + Pyruvate [cytosol]
   Genes: NODE_2_length_616176_cov_1010_765517_40 or (NODE_2_length_616176_cov_1010_765517_39 and NODE_2_length_616176_cov_1010_765517_40)

82. Malate transport via proton symport (3 H) (periplasm)
   3 H+ [periplasm] + L-Malate [periplasm] → 3 H+ [cytosol] + L-Malate [cytosol]
   Genes: NODE_1_length_1164026_cov_983_242877_632

83. D-mannose transport via PEP:Pyr PTS (periplasm)
   D-Mannose [periplasm] + Phosphoenolpyruvate [cytosol] → D-Mannose 6-phosphate [cytosol] + Pyruvate [cytosol]
   Genes: NODE_2_length_616176_cov_1010_765517_40 or (NODE_2_length_616176_cov_1010_765517_39 and NODE_2_length_616176_cov_1010_765517_40)

84. Cytosine transport in via proton symport  periplasm
   5-Methylcytosine [periplasm] + H+ [periplasm] → 5-Methylcytosine [cytosol] + H+ [cytosol]

85. D-methionine transport via ABC system (periplasm)
   ATP [cytosol] + H2O [cytosol] + D-Methionine [periplasm] → ADP [cytosol] + H+ [cytosol] + D-Methionine [cytosol] + Phosphate [cytosol]
   Genes: (NODE_1_length_1164026_cov_983_242877_559 and NODE_1_length_1164026_cov_983_242877_560) or (NODE_1_length_1164026_cov_983_242877_560 and NODE_1_length_1164026_cov_983_242877_561) or (NODE_1_length_1164026_cov_983_242877_559 and NODE_1_length_1164026_cov_983_242877_560 and NODE_1_length_1164026_cov_983_242877_561)

86. L-methionine transport via ABC system (periplasm)
   ATP [cytosol] + H2O [cytosol] + L-Methionine [periplasm] → ADP [cytosol] + H+ [cytosol] + L-Methionine [cytosol] + Phosphate [cytosol]
   Genes: (NODE_1_length_1164026_cov_983_242877_559 and NODE_1_length_1164026_cov_983_242877_560) or (NODE_1_length_1164026_cov_983_242877_560 and NODE_1_length_1164026_cov_983_242877_561) or (NODE_1_length_1164026_cov_983_242877_559 and NODE_1_length_1164026_cov_983_242877_560 and NODE_1_length_1164026_cov_983_242877_561)